BIGb0393 (Mvgnu/glyclact): Phosphate and sulfur
Organism: an organism or community that the file does not name
8 reactions and 2 genes.
The model file names no subsystems; reactions are grouped by the subsystem or pathway that their identifiers have in BiGG, VMH, KEGG or MetaCyc, so a group may be only a fragment of its pathway.

reaction | equation | compartment | EC | gene rule | PMID
FMN dependent monooxygenase  ethanesulfonate | Ethanesulfonate + Flavin mononucleotide reduced C17H21N4O9P + O2 → Acetaldehyde + FMN C17H19N4O9P + H2O + H+ + Sulfite | cytosol | - | MLEJPJDI_04624 | -
Sulfite reductase  NADPH2 | 3 H2O + Hydrogen sulfide + 3 NADP+ ⇌ 5 H+ + 3 NADPH + Sulfite | cytosol | 1.8.1.2 | MLEJPJDI_02484 | -
FMN dependent monooxygenase  butanesulfonate | Butanesulfonate + Flavin mononucleotide reduced C17H21N4O9P + O2 → Butanal + FMN C17H19N4O9P + H2O + H+ + Sulfite | cytosol | - | MLEJPJDI_04624 | -
FMN dependent monooxygenase  hexanesulfonate | Flavin mononucleotide reduced C17H21N4O9P + Hexanesulfonate + O2 → FMN C17H19N4O9P + H2O + H+ + Hexanal + Sulfite | cytosol | - | MLEJPJDI_04624 | -
FMN dependent monooxygenase  taurine | Flavin mononucleotide reduced C17H21N4O9P + O2 + Taurine → Aminoacetaldehyde C2H5NO + FMN C17H19N4O9P + H2O + H+ + Sulfite | cytosol | - | MLEJPJDI_04624 | -
FMN dependent monooxygenase  sulfoacetate | Flavin mononucleotide reduced C17H21N4O9P + O2 + Sulfoacetate → FMN C17H19N4O9P + Glyoxylate + H2O + H+ + Sulfite | cytosol | - | MLEJPJDI_04624 | -
FMN dependent monooxygenase  isethionate | Flavin mononucleotide reduced C17H21N4O9P + Isethionate + O2 → FMN C17H19N4O9P + Glycolaldehyde + H2O + H+ + Sulfite | cytosol | - | MLEJPJDI_04624 | -
FmnRD dependent monooxygenase  methanesulfonate | Flavin mononucleotide reduced C17H21N4O9P + Methanesulfonate + O2 → Formaldehyde + FMN C17H19N4O9P + H2O + H+ + Sulfite | cytosol | - | MLEJPJDI_04624 | -

Genes: MLEJPJDI_04624, MLEJPJDI_02484